8-amino-7-oxononanoate biosynthesis I in an organism or community that the file does not name
Subsystem of GCA_001025215.1 (dienerlab/2026_strain_course), a genome-scale metabolic model of an organism or community that the file does not name. It holds 26 reactions and 5 genes.

1. Butyryl-[acyl-carrier protein]:malonyl-CoA C-acyltransferase(decarboxylating, oxoacyl- and enoyl-reducing) (rxn05322_c0), EC 2.3.1.85, 2.3.1.86
   H+ + NADH + But-2-enoyl-[acyl-carrier protein] → NAD + Butyryl-ACP  (cytosol)
   Genes: AP012330_1_1550 or AP012330_1_258 or AP012330_1_813 or AP012330_1_875 or AP012330_1_995

2. butyryl-[acyl-carrier protein]:malonyl-[acyl-carrier-protein] C-acyltransferase (decarboxylating) (rxn05346_c0), EC 2.3.1.85, 2.3.1.86
   H+ + Butyryl-ACP + Malonyl-acyl-carrierprotein- → CO2 + 3-Oxohexanoyl-[acp] + ACP  (cytosol)
   Genes: AP012330_1_1550 or AP012330_1_813 or AP012330_1_875 or AP012330_1_995

3. (3R)-3-Hydroxyhexanoyl-[acyl-carrier-protein]:NADP+ oxidoreductase (rxn05337_c0), EC 2.3.1.85, 2.3.1.86
   NADP + D-3-Hydroxyhexanoyl-[acp] ⇌ H+ + NADPH + 3-Oxohexanoyl-[acp]  (cytosol)
   Genes: AP012330_1_1550 or AP012330_1_258 or AP012330_1_813 or AP012330_1_875 or AP012330_1_995

4. Dodecanoyl-[acyl-carrier protein]:malonyl-CoA C-acyltransferase(decarboxylating, oxoacyl- and enoyl-reducing) (rxn05324_c0), EC 2.3.1.85, 2.3.1.86
   H+ + NADH + (2E)-Dodecenoyl-[acp] → NAD + Dodecanoyl-ACP  (cytosol)
   Genes: AP012330_1_1550 or AP012330_1_258 or AP012330_1_813 or AP012330_1_875 or AP012330_1_995

5. dodecanoyl-[acyl-carrier-protein]:malonyl-[acyl-carrier-protein] C-acyltransferase (decarboxylating) (rxn05345_c0), EC 2.3.1.85, 2.3.1.86
   H+ + Dodecanoyl-ACP + Malonyl-acyl-carrierprotein- → CO2 + 3-oxotetradecanoyl-acp + ACP  (cytosol)
   Genes: AP012330_1_1550 or AP012330_1_813 or AP012330_1_875 or AP012330_1_995

6. (3R)-3-Hydroxytetradecanoyl-[acyl-carrier-protein]:NADP+ oxidoreductase (rxn05342_c0), EC 2.3.1.85, 2.3.1.86
   NADP + HMA ⇌ H+ + NADPH + 3-oxotetradecanoyl-acp  (cytosol)
   Genes: AP012330_1_1550 or AP012330_1_258 or AP012330_1_813 or AP012330_1_875 or AP012330_1_995

7. (3R)-3-Hydroxybutanoyl-[acyl-carrier-protein] hydro-lyase (rxn05330_c0), EC 2.3.1.85, 2.3.1.86
   D-3-Hydroxyhexanoyl-[acp] ⇌ H2O + (2E)-Hexenoyl-[acp]  (cytosol)
   Genes: AP012330_1_1550 or AP012330_1_258 or AP012330_1_813 or AP012330_1_875 or AP012330_1_995

8. Hexanoyl-[acyl-carrier protein]:malonyl-CoA C-acyltransferase(decarboxylating, oxoacyl- and enoyl-reducing) (rxn05326_c0), EC 2.3.1.85, 2.3.1.86
   H+ + NADH + (2E)-Hexenoyl-[acp] → NAD + Hexanoyl-ACP  (cytosol)
   Genes: AP012330_1_1550 or AP012330_1_258 or AP012330_1_813 or AP012330_1_875 or AP012330_1_995

9. hexanoyl-[acyl-carrier protein]:malonyl-[acyl-carrier-protein] C-acyltransferase (decarboxylating) (rxn05350_c0), EC 2.3.1.85, 2.3.1.86
   H+ + Hexanoyl-ACP + Malonyl-acyl-carrierprotein- → CO2 + 3-oxooctanoyl-acp + ACP  (cytosol)
   Genes: AP012330_1_1550 or AP012330_1_813 or AP012330_1_875 or AP012330_1_995

10. (3R)-3-Hydroxyoctanoyl-[acyl-carrier-protein]:NADP+ oxidoreductase (rxn05341_c0), EC 2.3.1.85, 2.3.1.86
   NADP + (R)-3-Hydroxyoctanoyl-[acyl-carrier protein] ⇌ H+ + NADPH + 3-oxooctanoyl-acp  (cytosol)
   Genes: AP012330_1_1550 or AP012330_1_258 or AP012330_1_813 or AP012330_1_875 or AP012330_1_995

11. (3R)-3-Hydroxypalmitoyl-[acyl-carrier-protein] hydro-lyase (rxn05332_c0), EC 2.3.1.85, 2.3.1.86
   R-3-hydroxypalmitoyl-acyl-carrierprotein- ⇌ H2O + (2E)-Hexadecenoyl-[acp]  (cytosol)
   Genes: AP012330_1_1550 or AP012330_1_258 or AP012330_1_813 or AP012330_1_875 or AP012330_1_995

12. Hexadecanoyl-[acyl-carrier protein]:malonyl-CoA C-acyltransferase(decarboxylating, oxoacyl- and enoyl-reducing) (rxn05328_c0), EC 2.3.1.85, 2.3.1.86
   H+ + NADH + (2E)-Hexadecenoyl-[acp] → NAD + hexadecanoyl-acp  (cytosol)
   Genes: AP012330_1_1550 or AP012330_1_258 or AP012330_1_813 or AP012330_1_875 or AP012330_1_995

13. (3R)-3-Hydroxybutanoyl-[acyl-carrier-protein] hydro-lyase (rxn05334_c0), EC 2.3.1.85, 2.3.1.86
   (R)-3-Hydroxyoctanoyl-[acyl-carrier protein] → H2O + (2E)-Octenoyl-[acp]  (cytosol)
   Genes: AP012330_1_1550 or AP012330_1_258 or AP012330_1_813 or AP012330_1_875 or AP012330_1_995

14. Octanoyl-[acyl-carrier protein]:malonyl-CoA C-acyltransferase(decarboxylating, oxoacyl- and enoyl-reducing) (rxn05325_c0), EC 2.3.1.85, 2.3.1.86
   H+ + NADH + (2E)-Octenoyl-[acp] → NAD + Octanoyl-ACP  (cytosol)
   Genes: AP012330_1_1550 or AP012330_1_258 or AP012330_1_813 or AP012330_1_875 or AP012330_1_995

15. Octanoyl-[acyl-carrier protein]:malonyl-[acyl-carrier-protein] C-acyltransferase (decarboxylating) (rxn05343_c0), EC 2.3.1.85, 2.3.1.86
   H+ + Octanoyl-ACP + Malonyl-acyl-carrierprotein- → CO2 + 3-oxodecanoyl-acp + ACP  (cytosol)
   Genes: AP012330_1_1550 or AP012330_1_813 or AP012330_1_875 or AP012330_1_995

16. (3R)-3-Hydroxydecanoyl-[acyl-carrier-protein]:NADP+ oxidoreductase (rxn05338_c0), EC 2.3.1.85, 2.3.1.86
   H+ + NADPH + 3-oxodecanoyl-acp → NADP + (R)-3-Hydroxydecanoyl-[acyl-carrier protein]  (cytosol)
   Genes: AP012330_1_1550 or AP012330_1_258 or AP012330_1_813 or AP012330_1_875 or AP012330_1_995

17. (3R)-3-Hydroxybutanoyl-[acyl-carrier-protein] hydro-lyase (rxn05333_c0), EC 2.3.1.85, 2.3.1.86
   (R)-3-Hydroxydecanoyl-[acyl-carrier protein] ⇌ H2O + (2E)-Decenoyl-[acp]  (cytosol)
   Genes: AP012330_1_1550 or AP012330_1_258 or AP012330_1_813 or AP012330_1_875 or AP012330_1_995

18. Decanoyl-[acyl-carrier protein]:malonyl-CoA C-acyltransferase(decarboxylating, oxoacyl- and enoyl-reducing) (rxn05327_c0), EC 2.3.1.85, 2.3.1.86
   H+ + NADH + (2E)-Decenoyl-[acp] → NAD + Decanoyl-ACP  (cytosol)
   Genes: AP012330_1_1550 or AP012330_1_258 or AP012330_1_813 or AP012330_1_875 or AP012330_1_995

19. Decanoyl-[acyl-carrier protein]:malonyl-[acyl-carrier-protein] C-acyltransferase (decarboxylating) (rxn05348_c0), EC 2.3.1.85, 2.3.1.86
   H+ + Decanoyl-ACP + Malonyl-acyl-carrierprotein- → CO2 + 3-oxododecanoyl-acp + ACP  (cytosol)
   Genes: AP012330_1_1550 or AP012330_1_813 or AP012330_1_875 or AP012330_1_995

20. (3R)-3-Hydroxydodecanoyl-[acyl-carrier-protein]:NADP+ oxidoreductase (rxn05340_c0), EC 2.3.1.85, 2.3.1.86
   NADP + D-3-Hydroxydodecanoyl-[acp] ⇌ H+ + NADPH + 3-oxododecanoyl-acp  (cytosol)
   Genes: AP012330_1_1550 or AP012330_1_258 or AP012330_1_813 or AP012330_1_875 or AP012330_1_995

21. (3R)-3-Hydroxypalmitoyl-[acyl-carrier-protein] hydro-lyase (rxn05335_c0), EC 2.3.1.85, 2.3.1.86
   HMA ⇌ H2O + (2E)-Tetradecenoyl-[acp]  (cytosol)
   Genes: AP012330_1_1550 or AP012330_1_258 or AP012330_1_813 or AP012330_1_875 or AP012330_1_995

22. Tetradecanoyl-[acyl-carrier protein]:malonyl-CoA C-acyltransferase(decarboxylating, oxoacyl- and enoyl-reducing) (rxn05323_c0), EC 2.3.1.85, 2.3.1.86
   H+ + NADH + (2E)-Tetradecenoyl-[acp] → NAD + Myristoyl-ACP  (cytosol)
   Genes: AP012330_1_1550 or AP012330_1_258 or AP012330_1_813 or AP012330_1_875 or AP012330_1_995

23. Tetradecanoyl-[acyl-carrier protein]:malonyl-[acyl-carrier-protein] C-acyltransferase (decarboxylating) (rxn05344_c0), EC 2.3.1.85, 2.3.1.86
   H+ + Myristoyl-ACP + Malonyl-acyl-carrierprotein- → CO2 + 3-oxohexadecanoyl-acp + ACP  (cytosol)
   Genes: AP012330_1_1550 or AP012330_1_813 or AP012330_1_875 or AP012330_1_995

24. (3R)-3-Hydroxypalmitoyl-[acyl-carrier-protein]:NADP+ oxidoreductase (rxn05336_c0), EC 2.3.1.85, 2.3.1.86
   NADP + R-3-hydroxypalmitoyl-acyl-carrierprotein- ⇌ H+ + NADPH + 3-oxohexadecanoyl-acp  (cytosol)
   Genes: AP012330_1_1550 or AP012330_1_258 or AP012330_1_813 or AP012330_1_875 or AP012330_1_995

25. (3R)-3-Hydroxybutanoyl-[acyl-carrier protein]:NADP+ oxidoreductase (rxn05339_c0), EC 2.3.1.85, 2.3.1.86
   NADP + (R)-3-Hydroxybutanoyl-[acyl-carrier protein] ⇌ H+ + NADPH + Acetoacetyl-ACP  (cytosol)
   Genes: AP012330_1_1550 or AP012330_1_258 or AP012330_1_813 or AP012330_1_875 or AP012330_1_995

26. Acyl-[acyl-carrier-protein]:malonyl-[acyl-carrier-protein] C-acyltransferase (decarboxylating) (rxn05347_c0), EC 2.3.1.85, 2.3.1.86
   H+ + Malonyl-acyl-carrierprotein- + Acetyl-ACP → CO2 + Acetoacetyl-ACP + ACP  (cytosol)
   Genes: AP012330_1_1550 or AP012330_1_813 or AP012330_1_875 or AP012330_1_995

Genes: AP012330_1_1550, AP012330_1_258, AP012330_1_813, AP012330_1_875, AP012330_1_995